1947718.0 (lanl/friendlyNets): Reactions with no subsystem
Organism: Treponema sp. UBA3862
166 reactions and 142 genes.

1. FACOAL160(ISO), EC 6.2.1.3
   fa6 + ATP + CoA → AMP + fa6coa + PPi  (cytosol)
   Genes: MCR5172495.1 or MCR5171330.1 or MCR5172171.1 or MCR5171641.1

2. [Acyl-carrier-protein] acetyltransferase
   Myristoyl-ACP + CoA ⇌ Myristoyl-CoA + ACP  (cytosol)
   Genes: MCR5172938.1

3. stearyl-ACP:[acyl-carrier-protein] transferase, EC 2.3.1.3
   Octodecanoyl-ACP + CoA + H+ ⇌ strcoa + ACP  (cytosol)
   Genes: MCR5172938.1

4. acyl-[acyl-carrier-protein] synthetase  (n-C16:1), EC 6.2.1.20
   hexadecenoate + ATP + ACP → Hexadecenoyl-ACP + PPi + AMP + 2 H+  (cytosol)
   Genes: MCR5171388.1 or MCR5171310.1

5. laurate-[acyl-carrier-protein] ligase, EC 6.2.1.20
   ddca + ATP + ACP → PPi + AMP + H+ + Dodecanoyl-ACP  (cytosol)
   Genes: MCR5171388.1 or MCR5171310.1

6. glycerol-3-phosphate acyltransferase (C12:0), EC 2.3.1.15
   Glycerol-3-phosphate + Dodecanoyl-ACP → 1-dodecanoyl-sn-glycerol 3-phosphate + ACP  (cytosol)
   Genes: MCR5171388.1 or MCR5171310.1

7. acyl-[acyl-carrier-protein] synthetase  (n-C14:1), EC 6.2.1.20
   tetradecenoate + ATP + ACP → PPi + AMP + 2 H+ + Tetradecenoyl-ACP  (cytosol)
   Genes: MCR5171388.1 or MCR5171310.1

8. glycerol-3-phosphate acyltransferase (C14:1), EC 2.3.1.15
   Tetradecenoyl-ACP + 2 H+ + Glycerol-3-phosphate → 1-tetradec-7-enoyl-sn-glycerol 3-phosphate + ACP  (cytosol)
   Genes: MCR5171388.1 or MCR5171310.1

9. biomass
   0.00280616 Calomide + 0.00280616 Heme + 0.00280616 Menaquinone 8 + 0.00280616 Siroheme + 0.00280616 FMN + 0.0311453 Phosphatidylglycerol dioctadecanoyl + 0.00280616 Mn2+ + 0.00280616 Co2+ + 0.0250106 core oligosaccharide lipid A + 0.00280616 2-Demethylmenaquinone 8 + 0.00280616 Ca2+ + 0.0311453 Stearoylcardiolipin (B. subtilis) + 0.00280616 Cl- + 0.00280616 FAD + 0.00280616 Tetrahydrofolate + 0.00280616 Ubiquinone-8 + 0.00280616 Fe2+ + 0.0250106 Peptidoglycan polymer (n subunits) + 0.00280616 Riboflavin + 0.00280616 NAD + 40.1102 ATP + 0.219088 L-Glutamate + 0.0908319 UTP + 0.00280616 Spermidine + 0.00280616 CoA + 0.0311453 phosphatidylethanolamine dioctadecanoyl + 0.00280616 Sulfate + 0.427934 L-Alanine + DNA replication + 0.00280616 Zn2+ + 0.211073 L-Threonine + 0.00280616 10-Formyltetrahydrofolate + 0.00280616 Pyridoxal phosphate + 0.00280616 BIOT + 0.00280616 ACP + 0.246697 L-Arginine + 0.00280616 S-Adenosyl-L-methionine + 0.0157642 TTP + Protein biosynthesis + 0.135407 GTP + 0.375389 L-Leucine + 0.00280616 GSH + 0.00280616 Cu2+ + 0.200831 L-Aspartate + 0.184355 L-Proline + 0.0841036 CTP + 0.241799 L-Isoleucine + 0.219088 L-Glutamine + 0.00280616 NADP + 0.00280616 5-Methyltetrahydrofolate + 0.50987 Glycine + 0.154519 L-Phenylalanine + RNA transcription + 0.00280616 Putrescine + 0.0162769 dCTP + 0.200831 L-Asparagine + 0.127801 L-Methionine + 0.00280616 UDP-N-acetylglucosamine + 0.0157642 dATP + 0.352233 L-Valine + 0.0250106 Bactoprenyl diphosphate + 0.120677 L-Tyrosine + 0.0472019 L-Tryptophan + 0.0162769 dGTP + 0.00280616 fe3 + 0.0761465 L-Cysteine + 0.00280616 TPP + 0.0792636 L-Histidine + 35.5403 H2O + 0.179456 L-Serine + 0.00280616 K+ + 0.285438 L-Lysine + 0.00280616 Mg → Biomass + 0.00280616 Dimethylbenzimidazole + 0.00280616 Cobinamide + 0.00280616 apo-ACP + 40 ADP + 40 H+ + 0.4846 PPi + 39.9972 Phosphate + 0.0250106 Peptidoglycan polymer (n-1 subunits)  (cytosol)

10. Peptidoglycan subunit synthesis
   Peptidoglycan polymer (n-1 subunits) + Undecaprenyl-diphospho-N-acetylmuramoyl--N-acetylglucosamine-L-ala-D-glu-meso-2-6-diaminopimeloyl-D-ala-D-ala ⇌ Bactoprenyl diphosphate + Peptidoglycan polymer (n subunits)  (cytosol)
   Genes: MCR5172261.1

11. DNA replication
   → DNA replication  (cytosol)
   Genes: MCR5172278.1 or (MCR5171902.1 and MCR5172955.1 and MCR5172140.1 and MCR5172890.1 and MCR5171862.1 and MCR5172954.1 and MCR5171504.1 and MCR5171659.1 and MCR5172953.1 and MCR5171863.1 and MCR5172969.1 and MCR5172956.1 and MCR5171669.1 and MCR5171258.1 and MCR5172430.1)

12. aminopeptidase, EC 3.4.13.18
   H2O + gly-asp-L ⇌ Glycine + L-Aspartate  (cytosol)
   Genes: MCR5172677.1 or MCR5172859.1

13. Gly-Phe aminopeptidase, EC 3.4.11.2
   Gly-Phe + H2O ⇌ L-Phenylalanine + Glycine  (cytosol)
   Genes: MCR5172677.1 or MCR5172859.1

14. aminopeptidase, EC 3.4.13.18
   H2O + L-alanylglycine ⇌ L-Alanine + Glycine  (cytosol)
   Genes: MCR5172677.1 or MCR5172859.1

15. Gly-Try aminopeptidase, EC 3.4.11.2
   Gly-Tyr + H2O ⇌ L-Tyrosine + Glycine  (cytosol)
   Genes: MCR5172677.1 or MCR5172859.1

16. aminopeptidase, EC 3.4.13.18
   Gly-Gln + H2O ⇌ Glycine + L-Glutamine  (cytosol)
   Genes: MCR5172677.1 or MCR5172859.1

17. Gly-Cys aminopeptidase, EC 3.4.11.2
   Gly-Cys + H2O ⇌ Glycine + L-Cysteine  (cytosol)
   Genes: MCR5172677.1 or MCR5172859.1

18. methionyl aminopeptidase
   gly-glu-L + H2O ⇌ L-Glutamate + Glycine  (cytosol)
   Genes: MCR5172677.1 or MCR5172859.1

19. 10-Formyltetrahydrofolate:L-glutamate ligase (ADP-forming), EC 6.3.2.12, 6.3.2.17
   10-Formyltetrahydrofolate + ATP + L-Glutamate → 10-Formyl-THF-L-glutamate + ADP + Phosphate + H+  (cytosol)
   Genes: MCR5172308.1 and MCR5172308.1

20. methionyl aminopeptidase
   H2O + ala-L-glu-L ⇌ L-Glutamate + L-Alanine  (cytosol)
   Genes: MCR5172677.1 or MCR5172859.1

21. methionyl aminopeptidase
   H2O + ala-L-Thr-L ⇌ L-Threonine + L-Alanine  (cytosol)
   Genes: MCR5172677.1 or MCR5172859.1

22. aminopeptidase, EC 3.4.13.18
   Ala-Gln + H2O ⇌ L-Alanine + L-Glutamine  (cytosol)
   Genes: MCR5172677.1 or MCR5172859.1

23. aminopeptidase, EC 3.4.13.18
   H2O + ala-L-asp-L ⇌ L-Alanine + L-Aspartate  (cytosol)
   Genes: MCR5172677.1 or MCR5172859.1

24. aminopeptidase, EC 3.4.13.18
   Ala-His + H2O ⇌ L-Alanine + L-Histidine  (cytosol)
   Genes: MCR5172677.1 or MCR5172859.1

25. methionyl aminopeptidase
   met-L-ala-L + H2O + H+ ⇌ L-Alanine + L-Methionine  (cytosol)
   Genes: MCR5172677.1 or MCR5172859.1

26. aminopeptidase, EC 3.4.13.18
   H2O + Gly-Met ⇌ Glycine + L-Methionine  (cytosol)
   Genes: MCR5172677.1 or MCR5172859.1

27. Gly-Leu aminopeptidase, EC 3.4.11.2
   Gly-Leu + H2O ⇌ Glycine + L-Leucine  (cytosol)
   Genes: MCR5172677.1 or MCR5172859.1

28. methionyl aminopeptidase
   H2O + gly-asn-L ⇌ Glycine + L-Asparagine  (cytosol)
   Genes: MCR5172677.1 or MCR5172859.1

29. O-Succinyl-L-homoserine succinate-lyase (adding cysteine), EC 2.5.1.48
   Cystathionine + Succinate + H+ ⇌ L-Cysteine + O-Succinyl-L-homoserine  (cytosol)
   Genes: MCR5172753.1

30. 1-tetradecanoyl-sn-glycerol 3-phosphate O-acyltransferase (n-C14:0), EC 2.3.1.51
   1-tetradecanoyl-sn-glycerol 3-phosphate + H+ + Myristoyl-ACP → 1,2-ditetradecanoyl-sn-glycerol 3-phosphate + ACP  (cytosol)
   Genes: MCR5172763.1

31. CDP-diacylglycerol synthetase (n-C14:0), EC 2.7.7.41
   CTP + 1,2-ditetradecanoyl-sn-glycerol 3-phosphate → PPi + H+ + CDP-1,2-ditetradecanoylglycerol  (cytosol)
   Genes: MCR5171300.1

32. Phosphatidylserine syntase (n-C14:0), EC 2.7.8.8
   CDP-1,2-ditetradecanoylglycerol + L-Serine → phosphatidylserine ditetradecanoyl + CMP + 2 H+  (cytosol)
   Genes: MCR5171754.1

33. Phosphatidylserine decarboxylase (n-C14:0), EC 4.1.1.65
   2 H+ + phosphatidylserine ditetradecanoyl → phosphatidylethanolamine ditetradecanoyl + CO2  (cytosol)
   Genes: MCR5172157.1

34. Phosphatidylglycerol synthase (n-C14:0), EC 2.7.8.5
   Glycerol-3-phosphate + CDP-1,2-ditetradecanoylglycerol ⇌ Phosphatidylglycerophosphate ditetradecanoyl + CMP  (cytosol)
   Genes: MCR5171666.1

35. isohexadecanoyl-phosphatidate cytidylyltransferase, EC 2.7.7.41
   1,2-diisohexadecanoyl-sn-glycerol 3-phosphate + CTP → PPi + H+ + CDP-1,2-diisohexadecanoylglycerol  (cytosol)
   Genes: MCR5171300.1

36. isohexadecanoyl-CDPdiacylglycerol-serine O-phosphatidyltransferase, EC 2.7.8.8
   CDP-1,2-diisohexadecanoylglycerol + L-Serine → Diisohexadecanoylphosphatidylserine + CMP + 2 H+  (cytosol)
   Genes: MCR5171754.1

37. isohexadecanoyl-phosphatidylserine decarboxylase, EC 4.1.1.65
   2 H+ + Diisohexadecanoylphosphatidylserine → Diisohexadecanoylphosphatidylethanolamine + CO2  (cytosol)
   Genes: MCR5172157.1

38. isohexadecanoyl-CDPdiacylglycerol:sn-glycerol-3-phosphate 3-phosphatidyltransferase, EC 2.7.8.5
   Glycerol-3-phosphate + CDP-1,2-diisohexadecanoylglycerol ⇌ Diisohexadecanoylphosphatidylglycerophosphate + CMP  (cytosol)
   Genes: MCR5171666.1

39. CDP-diacylglycerol synthetase (n-C14:1), EC 2.7.7.41
   1,2-ditetradec-7-enoyl-sn-glycerol 3-phosphate + CTP → CDP-1,2-ditetradec-7-enoylglycerol + PPi + H+  (cytosol)
   Genes: MCR5171300.1

40. Phosphatidylglycerol synthase (n-C14:1), EC 2.7.8.5
   Glycerol-3-phosphate + CDP-1,2-ditetradec-7-enoylglycerol ⇌ Phosphatidylglycerophosphate ditetradec-7-enoyl + CMP  (cytosol)
   Genes: MCR5171666.1

41. Phosphatidylserine syntase (n-C14:1), EC 2.7.8.8
   L-Serine + CDP-1,2-ditetradec-7-enoylglycerol → CMP + 2 H+ + phosphatidylserine ditetradec-7-enoyl  (cytosol)
   Genes: MCR5171754.1

42. Phosphatidylserine decarboxylase (n-C14:1), EC 4.1.1.65
   phosphatidylserine ditetradec-7-enoyl + 2 H+ → phosphatidylethanolamine ditetradec-7-enoyl + CO2  (cytosol)
   Genes: MCR5172157.1

43. 5-methyl-3-hydroxy-hexanoyl-ACP hydro-lyase, EC 4.2.1.0
   5-methyl-3-hydroxy-hexanoyl-ACP ⇌ 5-methyl-trans-hex-2-enoyl-ACP + H2O  (cytosol)
   Genes: MCR5172935.1

44. O3-acetyl-L-serine:thiosulfate 2-amino-2-carboxyethyltransferase (reducing, L-cysteine-forming), EC 2.5.1.47, 2.5.1.49
   H2S2O3 + O-Acetyl-L-serine + trdrd → Acetate + Sulfite + H+ + L-Cysteine + trdox  (cytosol)
   Genes: MCR5172427.1 or MCR5171689.1 or MCR5172485.1 or MCR5172748.1

45. 7-methyl-3-hydroxy-octanoyl-ACP hydro-lyase, EC 4.2.1.0
   7-methyl-3-hydroxy-octanoyl-ACP ⇌ 7-methyl-trans-oct-2-enoyl-ACP + H2O  (cytosol)
   Genes: MCR5172935.1

46. ATP:L-selenomethione S-adenosyltransferase, EC 2.5.1.6
   Selenomethionine + H2O + ATP → Se-Adenosylselenomethionine + Phosphate + PPi + H+  (cytosol)
   Genes: MCR5172741.1

47. NAD kinase (dTTP), EC 2.7.1.23
   TTP + NAD → dTDP + NADP + H+  (cytosol)
   Genes: MCR5171540.1

48. palmitoyl-lipoteichoic acid synthesis (n=24), linked, N-acetylglucosamine substituted, EC 2.7.8.-
   Palmitoyllipoteichoic acid (n=24), linked, unsubstituted + 24 UDP-N-acetylglucosamine ⇌ Palmitoyllipoteichoic acid (n=24), linked, N-acetyl-D-glucosamine + 24 UDP  (cytosol)
   Genes: MCR5171608.1

49. methionyl aminopeptidase
   gly-pro-L + H2O → Glycine + L-Proline  (cytosol)
   Genes: MCR5172677.1 or MCR5172859.1

50. FACOAL150(anteiso), EC 6.2.1.3
   fa4 + ATP + CoA → fa4coa + PPi + AMP  (cytosol)
   Genes: MCR5172495.1 or MCR5171330.1 or MCR5172171.1 or MCR5171641.1

51. isotetradecanoyl-phosphatidate cytidylyltransferase, EC 2.7.7.41
   1,2-diisotetradecanoyl-sn-glycerol 3-phosphate + CTP → PPi + H+ + CDP-1,2-diisotetradecanoylglycerol  (cytosol)
   Genes: MCR5171300.1

52. isotetradecanoyl-CDPdiacylglycerol-serine O-phosphatidyltransferase, EC 2.7.8.8
   CDP-1,2-diisotetradecanoylglycerol + L-Serine → Diisotetradecanoylphosphatidylserine + CMP + 2 H+  (cytosol)
   Genes: MCR5171754.1

53. isotetradecanoyl-phosphatidylserine decarboxylase, EC 4.1.1.65
   2 H+ + Diisotetradecanoylphosphatidylserine → Diisotetradecanoylphosphatidylethanolamine + CO2  (cytosol)
   Genes: MCR5172157.1

54. isotetradecanoyl-CDPdiacylglycerol:sn-glycerol-3-phosphate 3-phosphatidyltransferase, EC 2.7.8.5
   Glycerol-3-phosphate + CDP-1,2-diisotetradecanoylglycerol ⇌ Diisotetradecanoylphosphatidylglycerophosphate + CMP  (cytosol)
   Genes: MCR5171666.1

55. N-Acetyl-D-glucosamine(anhydrous)N-Acetylmuramyl-tetrapeptide beta -1,4-N-acetylglucosaminidase
   N-Acetyl-D-glucosamine(anhydrous)N-Acetylmuramyl-tetrapeptide + H2O ⇌ N-Acetyl-D-glucosamine + 1,6-anhydrous-N-Acetylmuramyl-tetrapeptide  (cytosol)
   Genes: MCR5172452.1

56. anhydrous-N-Acetylmuramyl-tetrapeptide amidase
   H2O + 1,6-anhydrous-N-Acetylmuramyl-tetrapeptide ⇌ L-alanine-D-glutamate-meso-2,6-diaminoheptanedioate-D-alanine + 1,6-anhydrous-N-Acetylmuramate  (cytosol)
   Genes: MCR5172657.1 or MCR5171355.1

57. N-Acetyl-D-glucosamine(anhydrous)N-Acetylmuramyl-tetrapeptide amidase
   H2O + N-Acetyl-D-glucosamine(anhydrous)N-Acetylmuramyl-tetrapeptide ⇌ L-alanine-D-glutamate-meso-2,6-diaminoheptanedioate-D-alanine + N-Acetyl-D-glucosamine(anhydrous)N-Acetylmuramic acid  (cytosol)
   Genes: MCR5172657.1 or MCR5171355.1

58. N-Acetyl-D-glucosamine(anhydrous)N-Acetylmuramyl-tripeptide amidase
   N-Acetyl-D-glucosamine(anhydrous)N-Acetylmuramyl-tripeptide + H2O ⇌ L-alanine-D-glutamate-meso-2,6-diaminoheptanedioate + N-Acetyl-D-glucosamine(anhydrous)N-Acetylmuramic acid  (cytosol)
   Genes: MCR5172657.1 or MCR5171355.1

59. anhydrous-N-Acetylmuramyl-tripeptide amidase
   1,6-anhydrous-N-Acetylmuramyl-tripeptide + H2O ⇌ 1,6-anhydrous-N-Acetylmuramate + L-alanine-D-glutamate-meso-2,6-diaminoheptanedioate  (cytosol)
   Genes: MCR5172657.1 or MCR5171355.1

60. anteisopentadecanoyl-lipoteichoic acid synthesis (n=24), linked, N-acetylglucosamine substituted, EC 2.7.8.-
   Anteisopentadecanoyllipoteichoic acid (n=24), linked, unsubstituted + 24 UDP-N-acetylglucosamine ⇌ Anteisopentadecanoyllipoteichoic acid (n=24), linked, N-acetyl-D-glucosamine + 24 UDP  (cytosol)
   Genes: MCR5171608.1

61. Undecaprenyl-diphospho-N-acetylmuramoyl-(N-acetylglucosamine)-, EC 6.3.1.2
   Undecaprenyl-diphospho-N-acetylmuramoyl-(N-acetylglucosamine)-L-alanyl-D-glutamyl-L-lysyl-D-alanyl-D-alanine + ATP + NH3 → Undecaprenyl-diphospho-N-acetylmuramoyl-(N-acetylglucosamine)-L-alanyl-D-glutaminyl-L-lysyl-D-alanyl-D-alanine + ADP + Phosphate + H+  (cytosol)
   Genes: MCR5172996.1

62. myo-Inositol-1-phosphate synthase
   Inositol 1-phosphate ⇌ D-glucose-6-phosphate  (cytosol)
   Genes: MCR5172056.1

63. D-glucose-6-phosphate aldose-ketose-isomerase, EC 5.3.1.9
   D-glucose-6-phosphate ⇌ D-fructose-6-phosphate  (cytosol)
   Genes: MCR5172323.1

64. D-mannose-6-phosphate aldose-ketose-isomerase, EC 5.3.1.8
   D-mannose-6-phosphate ⇌ D-fructose-6-phosphate  (cytosol)
   Genes: MCR5172352.1 or MCR5172555.1

65. Acetyl-CoA:carbon-dioxide ligase (ADP-forming), EC 6.4.1.2
   Carboxybiotin-carboxyl-carrier protein + Acetyl-CoA → Malonyl-CoA + Holo-[carboxylase]  (cytosol)
   Genes: MCR5172146.1 and MCR5172146.1

66. 11-methyl-3-hydroxy-dodecanoyl-ACP hydro-lyase, EC 4.2.1.0
   11-methyl-3-hydroxy-dodecanoyl-ACP ⇌ 11-methyl-trans-dodec-2-enoyl-ACP + H2O  (cytosol)
   Genes: MCR5172935.1

67. RNA transcription
   → RNA transcription  (cytosol)
   Genes: (MCR5172022.1 or MCR5172023.1) and MCR5171311.1 and (MCR5172277.1 or MCR5172950.1) and MCR5171993.1 and (MCR5172022.1 or MCR5172023.1) and MCR5171555.1

68. 3-hydroxyacyl-[acyl-carrier-protein] dehydratase (n-C12:1), EC 4.2.1.61
   (R)-3-hydroxy-cis-dodec-5-enoyl-[acyl-carrier protein] ⇌ trans-3-cis-5-dodecenoyl-[acyl-carrier protein] + H2O  (cytosol)
   Genes: MCR5172935.1

69. murein D,D-carboxypeptidase (murein5p4p) (periplasm), EC 3.4.16.4
   two linked disacharide pentapeptide and tetrapeptide murein units (uncrosslinked, middle of chain) + H2O ⇌ D-Alanine + two linked disacharide tetrapeptide murein units (uncrosslinked, middle of chain)  (cytosol)
   Genes: MCR5172815.1

70. murein D,D-carboxypeptidase (murein5px4p) (periplasm), EC 3.4.16.4
   two disacharide linked murein units, pentapeptide crosslinked tetrapeptide (A2pm->D-ala) (middle of chain) + H2O ⇌ D-Alanine + two disacharide linked murein units, tetrapeptide corsslinked tetrapeptide (A2pm->D-ala) (middle of chain)  (cytosol)
   Genes: MCR5172815.1

71. murein D,D-endopeptidase (murein4px4p) (periplasm)
   two disacharide linked murein units, tetrapeptide corsslinked tetrapeptide (A2pm->D-ala) (middle of chain) + H2O ⇌ two linked disacharide tetrapeptide murein units (uncrosslinked, middle of chain)  (cytosol)
   Genes: MCR5172815.1

72. CDP-diacylglycerol synthetase (n-C12:0), EC 2.7.7.41
   1,2-didodecanoyl-sn-glycerol 3-phosphate + CTP → CDP-1,2-didodecanoylglycerol + PPi + H+  (cytosol)
   Genes: MCR5171300.1

73. Phosphatidylserine syntase (n-C12:0), EC 2.7.8.8
   L-Serine + CDP-1,2-didodecanoylglycerol → CMP + 2 H+ + phosphatidylserine didodecanoyl  (cytosol)
   Genes: MCR5171754.1

74. Phosphatidylserine decarboxylase (n-C12:0), EC 4.1.1.65
   phosphatidylserine didodecanoyl + 2 H+ → phosphatidylethanolamine didodecanoyl + CO2  (cytosol)
   Genes: MCR5172157.1

75. Phosphatidylglycerol synthase (n-C12:0), EC 2.7.8.5
   Glycerol-3-phosphate + CDP-1,2-didodecanoylglycerol ⇌ Phosphatidylglycerophosphate didodecanoyl + CMP  (cytosol)
   Genes: MCR5171666.1

76. 14-methyl-3-hydroxy-hexa-decanoyl-ACP hydro-lyase, EC 4.2.1.0
   14-methyl-3-hydroxy-hexa-decanoyl-ACP ⇌ 14-methyl-trans-hexa-dec-2-enoyl-ACP + H2O  (cytosol)
   Genes: MCR5172935.1

77. apolipoprotein N-acyltransferase (phosphatidylglycerol, periplasm)
   Phosphatidylglycerol dihexadecanoyl + applipoprotein ⇌ 2-Acyl-sn-glycero-3-phosphoglycerol hexadecanoyl + H+ + Lipoprotein  (cytosol)
   Genes: MCR5172649.1

78. apolipoprotein N-acyltransferase (phosphatidylethanolamine, periplasm)
   applipoprotein + phosphatidylethanolamine dihexadecanoyl ⇌ Lipoprotein + 2-Acyl-sn-glycero-3-phosphoethanolamine (n-C16:0) + H+  (cytosol)
   Genes: MCR5172649.1

79. aminopeptidase, EC 3.4.13.18
   Ala-Leu + H2O → L-Alanine + L-Leucine  (cytosol)
   Genes: MCR5172677.1 or MCR5172859.1

80. 15-methyl-3-hydroxy-hexa-decanoyl-ACP hydro-lyase, EC 4.2.1.0
   15-methyl-3-hydroxy-hexa-decanoyl-ACP ⇌ 15-methyl-trans-hexa-dec-2-enoyl-ACP + H2O  (cytosol)
   Genes: MCR5172935.1

81. FACOAL170(anteiso), EC 6.2.1.3
   fa12 + ATP + CoA → fa12coa + PPi + AMP  (cytosol)
   Genes: MCR5172495.1 or MCR5171330.1 or MCR5172171.1 or MCR5171641.1

82. Protein biosynthesis
   → Protein biosynthesis  (cytosol)
   Genes: MCR5172024.1 or (MCR5172086.1 and MCR5171360.1 and MCR5172025.1 and MCR5172014.1 and MCR5171999.1 and MCR5172001.1 and MCR5171304.1 and MCR5172688.1 and MCR5172004.1 and MCR5172446.1 and MCR5171607.1 and MCR5171995.1 and MCR5172734.1 and MCR5171240.1 and MCR5172010.1 and MCR5171309.1 and MCR5172445.1 and MCR5172013.1 and MCR5172018.1 and MCR5171401.1 and MCR5172735.1 and MCR5172017.1 and MCR5172262.1 and MCR5172757.1 and MCR5172007.1 and MCR5171400.1 and MCR5172959.1 and MCR5172306.1 and MCR5172015.1 and MCR5171402.1 and MCR5172005.1 and MCR5172383.1 and MCR5171998.1 and MCR5172331.1 and MCR5172016.1 and MCR5172202.1 and MCR5172030.1 and MCR5172945.1 and MCR5172011.1 and (MCR5171756.1 or MCR5171394.1) and MCR5172651.1 and MCR5172008.1 and MCR5172335.1 and MCR5172026.1 and MCR5172002.1 and MCR5172378.1 and MCR5172003.1 and MCR5171996.1 and MCR5172020.1 and MCR5171345.1 and MCR5171559.1 and MCR5172000.1 and MCR5171992.1 and MCR5172072.1 and MCR5172883.1 and MCR5172646.1 and MCR5172182.1 and MCR5172021.1 and (MCR5172315.1 or MCR5172498.1) and MCR5171994.1 and MCR5172012.1 and (MCR5171292.1 or MCR5171673.1) and MCR5172009.1 and MCR5172480.1 and MCR5172006.1) or MCR5172470.1 or MCR5172027.1

83. dTDP-6-deoxy-L-mannose:NADP+ 4-oxidoreductase, EC 1.1.1.133
   GDP-L-rhamnose + NADP ⇌ GDP-4-oxo-L-rhamnose + NADPH + H+  (cytosol)
   Genes: MCR5171739.1

84. CDP-diacylglycerol synthetase (n-C16:1), EC 2.7.7.41
   1,2-dihexadec-9-enoyl-sn-glycerol 3-phosphate + CTP → PPi + H+ + CDP-1,2-dihexadec-9-enoylglycerol  (cytosol)
   Genes: MCR5171300.1

85. Phosphatidylserine syntase (n-C16:1), EC 2.7.8.8
   CDP-1,2-dihexadec-9-enoylglycerol + L-Serine → phosphatidylserine dihexadec-9-enoyl + CMP + 2 H+  (cytosol)
   Genes: MCR5171754.1

86. Phosphatidylserine decarboxylase (n-C16:1), EC 4.1.1.65
   2 H+ + phosphatidylserine dihexadec-9-enoyl → phosphatidylethanolamine dihexadec-9enoyl + CO2  (cytosol)
   Genes: MCR5172157.1

87. Phosphatidylglycerol synthase (n-C16:1), EC 2.7.8.5
   Glycerol-3-phosphate + CDP-1,2-dihexadec-9-enoylglycerol ⇌ Phosphatidylglycerophosphate dihexadec-9-enoyl + CMP  (cytosol)
   Genes: MCR5171666.1

88. anteisopentadecanoyl-phosphatidate cytidylyltransferase, EC 2.7.7.41
   1,2-dianteisopentadecanoyl-sn-glycerol 3-phosphate + CTP → PPi + H+ + CDP-1,2-dianteisopentadecanoylglycerol  (cytosol)
   Genes: MCR5171300.1

89. anteisopentadecanoyl-CDPdiacylglycerol-serine O-phosphatidyltransferase, EC 2.7.8.8
   CDP-1,2-dianteisopentadecanoylglycerol + L-Serine → Dianteisopentadecanoylphosphatidylserine + CMP + 2 H+  (cytosol)
   Genes: MCR5171754.1

90. anteisopentadecanoyl-phosphatidylserine decarboxylase, EC 4.1.1.65
   2 H+ + Dianteisopentadecanoylphosphatidylserine → Dianteisopentadecanoylphosphatidylethanolamine + CO2  (cytosol)
   Genes: MCR5172157.1

91. anteisopentadecanoyl-CDPdiacylglycerol:sn-glycerol-3-phosphate 3-phosphatidyltransferase, EC 2.7.8.5
   Glycerol-3-phosphate + CDP-1,2-dianteisopentadecanoylglycerol ⇌ Dianteisopentadecanoylphosphatidylglycerophosphate + CMP  (cytosol)
   Genes: MCR5171666.1

92. fatty-acid--CoA ligase (hexadecenoate), peroxisomal
   ATP + CoA + hexadecenoate → Hexadecenoyl-CoA + PPi + AMP  (cytosol)
   Genes: MCR5172495.1 or MCR5171330.1 or MCR5172171.1 or MCR5171641.1

93. 1-octadec-7-enoyl-sn-glycerol 3-phosphate O-acyltransferase (n-C18:1), EC 2.3.1.51
   Octadecenoyl-ACP + 1-octadec-11-enoyl-sn-glycerol 3-phosphate + H+ → 1,2-dioctadec-11-enoyl-sn-glycerol 3-phosphate + ACP  (cytosol)
   Genes: MCR5172763.1

94. CDP-diacylglycerol synthetase (n-C18:1), EC 2.7.7.41
   CTP + 1,2-dioctadec-11-enoyl-sn-glycerol 3-phosphate → PPi + H+ + CDP-1,2-dioctadec-11-enoylglycerol  (cytosol)
   Genes: MCR5171300.1

95. Phosphatidylglycerol synthase (n-C18:1), EC 2.7.8.5
   CDP-1,2-dioctadec-11-enoylglycerol + Glycerol-3-phosphate ⇌ Phosphatidylglycerophosphate dioctadec-11-enoyl + CMP  (cytosol)
   Genes: MCR5171666.1

96. Phosphatidylserine syntase (n-C18:1), EC 2.7.8.8
   L-Serine + CDP-1,2-dioctadec-11-enoylglycerol → phosphatidylserine dioctadec-11-enoyl + CMP + 2 H+  (cytosol)
   Genes: MCR5171754.1

97. Phosphatidylserine decarboxylase (n-C18:1), EC 4.1.1.65
   2 H+ + phosphatidylserine dioctadec-11-enoyl → phosphatidylethanolamine dioctadec-11-enoyl + CO2  (cytosol)
   Genes: MCR5172157.1

98. anteisoheptadecanoyl-phosphatidate cytidylyltransferase, EC 2.7.7.41
   1,2-dianteisoheptadecanoyl-sn-glycerol 3-phosphate + CTP → PPi + H+ + CDP-1,2-dianteisoheptadecanoylglycerol  (cytosol)
   Genes: MCR5171300.1

99. anteisoheptadecanoyl-CDPdiacylglycerol-serine O-phosphatidyltransferase, EC 2.7.8.8
   CDP-1,2-dianteisoheptadecanoylglycerol + L-Serine → Dianteisoheptadecanoylphosphatidylserine + CMP + 2 H+  (cytosol)
   Genes: MCR5171754.1

100. anteisoheptadecanoyl-phosphatidylserine decarboxylase, EC 4.1.1.65
   2 H+ + Dianteisoheptadecanoylphosphatidylserine → Dianteisoheptadecanoylphosphatidylethanolamine + CO2  (cytosol)
   Genes: MCR5172157.1

101. anteisoheptadecanoyl-CDPdiacylglycerol:sn-glycerol-3-phosphate 3-phosphatidyltransferase, EC 2.7.8.5
   Glycerol-3-phosphate + CDP-1,2-dianteisoheptadecanoylglycerol ⇌ Dianteisoheptadecanoylphosphatidylglycerophosphate + CMP  (cytosol)
   Genes: MCR5171666.1

102. 3-hydroxyacyl-[acyl-carrier-protein] dehydratase (n-C18:0), EC 4.2.1.61
   R-3-Hydroxyoctadecanoyl-acyl-carrierprotein- ⇌ trans-octadec-2-enoyl-[acyl-carrier protein] + H2O  (cytosol)
   Genes: MCR5172935.1

103. 10-methyl-3-hydroxy-dodecanoyl-ACP hydro-lyase, EC 4.2.1.0
   10-methyl-3-hydroxy-dodecanoyl-ACP ⇌ 10-methyl-trans-dodec-2-enoyl-ACP + H2O  (cytosol)
   Genes: MCR5172935.1

104. 3-Oxooctodecanoyl-ACP:malonyl-[acyl-carrier-protein] C-acyltransferase (decarboxylating), EC 2.3.1.0
   hexadecanoyl-acp + Malonyl-acyl-carrierprotein- → CO2 + ACP + 3-Oxooctodecanoyl-ACP  (cytosol)
   Genes: MCR5172936.1 or MCR5171842.1

105. 3-Hydroxyoctodecanoyl-ACP:NADP+ oxidoreductase, EC 1.1.1.0
   3-Oxooctodecanoyl-ACP + NADPH + H+ ⇌ 3-Hydroxyoctodecanoyl-ACP + NADP  (cytosol)
   Genes: MCR5172937.1

106. trans-Octodec-2-enoyl-ACP hydro-lyase, EC 4.2.1.0
   3-Hydroxyoctodecanoyl-ACP ⇌ trans-Octodec-2-enoyl-ACP + H2O  (cytosol)
   Genes: MCR5172935.1

107. isopentadecanoyl-lipoteichoic acid synthesis (n=24), linked, N-acetylglucosamine substituted, EC 2.7.8.-
   Isopentadecanoyllipoteichoic acid (n=24), linked, unsubstituted + 24 UDP-N-acetylglucosamine ⇌ Isopentadecanoyllipoteichoic acid (n=24), linked, N-acetyl-D-glucosamine + 24 UDP  (cytosol)
   Genes: MCR5171608.1

108. FACOAL140(ISO), EC 6.2.1.3
   fa1 + ATP + CoA → fa1coa + PPi + AMP  (cytosol)
   Genes: MCR5172495.1 or MCR5171330.1 or MCR5172171.1 or MCR5171641.1

109. CDP-diacylglycerol synthetase (n-C16:0), EC 2.7.7.41
   1,2-dihexadecanoyl-sn-glycerol 3-phosphate + CTP → PPi + H+ + CDP-1,2-dihexadecanoylglycerol  (cytosol)
   Genes: MCR5171300.1

110. Phosphatidylglycerol synthase (n-C16:0), EC 2.7.8.5
   CDP-1,2-dihexadecanoylglycerol + Glycerol-3-phosphate ⇌ Phosphatidylglycerophosphate dihexadecanoyl + CMP  (cytosol)
   Genes: MCR5171666.1

111. Phosphatidylserine syntase (n-C16:0), EC 2.7.8.8
   L-Serine + CDP-1,2-dihexadecanoylglycerol → CMP + 2 H+ + phosphatidylserine dihexadecanoyl  (cytosol)
   Genes: MCR5171754.1

112. Phosphatidylserine decarboxylase (n-C16:0), EC 4.1.1.65
   phosphatidylserine dihexadecanoyl + 2 H+ → CO2 + phosphatidylethanolamine dihexadecanoyl  (cytosol)
   Genes: MCR5172157.1

113. FACOAL170(ISO), EC 6.2.1.3
   fa11 + ATP + CoA → fa11coa + PPi + AMP  (cytosol)
   Genes: MCR5172495.1 or MCR5171330.1 or MCR5172171.1 or MCR5171641.1

114. 4-methyl-3-hydroxy-hexanoyl-ACP hydro-lyase, EC 4.2.1.0
   4-methyl-3-hydroxy-hexanoyl-ACP ⇌ 4-methyl-trans-hex-2-enoyl-ACP + H2O  (cytosol)
   Genes: MCR5172935.1

115. stearoyl-lipoteichoic acid synthesis (n=24), linked, N-acetylglucosamine substituted, EC 2.7.8.-
   Stearoyllipoteichoic acid (n=24), linked, unsubstituted + 24 UDP-N-acetylglucosamine ⇌ Stearoyllipoteichoic acid (n=24), linked, N-acetyl-D-glucosamine + 24 UDP  (cytosol)
   Genes: MCR5171608.1

116. FACOAL150(ISO), EC 6.2.1.3
   fa3 + ATP + CoA → fa3coa + PPi + AMP  (cytosol)
   Genes: MCR5172495.1 or MCR5171330.1 or MCR5172171.1 or MCR5171641.1

117. isopentadecanoyl-phosphatidate cytidylyltransferase, EC 2.7.7.41
   1,2-diisopentadecanoyl-sn-glycerol 3-phosphate + CTP → PPi + H+ + CDP-1,2-diisopentadecanoylglycerol  (cytosol)
   Genes: MCR5171300.1

118. isopentadecanoyl-CDPdiacylglycerol:sn-glycerol-3-phosphate 3-phosphatidyltransferase, EC 2.7.8.5
   Glycerol-3-phosphate + CDP-1,2-diisopentadecanoylglycerol ⇌ Diisopentadecanoylphosphatidylglycerophosphate + CMP  (cytosol)
   Genes: MCR5171666.1

119. isopentadecanoyl-CDPdiacylglycerol-serine O-phosphatidyltransferase, EC 2.7.8.8
   L-Serine + CDP-1,2-diisopentadecanoylglycerol → CMP + 2 H+ + Diisopentadecanoylphosphatidylserine  (cytosol)
   Genes: MCR5171754.1

120. isopentadecanoyl-phosphatidylserine decarboxylase, EC 4.1.1.65
   Diisopentadecanoylphosphatidylserine + 2 H+ → Diisopentadecanoylphosphatidylethanolamine + CO2  (cytosol)
   Genes: MCR5172157.1

121. isohexadecanoyl-lipoteichoic acid synthesis (n=24), linked, N-acetylglucosamine substituted, EC 2.7.8.-
   Isohexadecanoyllipoteichoic acid (n=24), linked, unsubstituted + 24 UDP-N-acetylglucosamine ⇌ Isohexadecanoyllipoteichoic acid (n=24), linked, N-acetyl-D-glucosamine + 24 UDP  (cytosol)
   Genes: MCR5171608.1

122. murein D,D-endopeptidase (murein4px4px4p) (periplasm)
   three disacharide linked murein units (tetrapeptide crosslinked tetrapeptide (A2pm->D-ala) & tetrapeptide corsslinked tetrapeptide (A2pm->D-ala)) (middle of chain) + H2O ⇌ three disacharide linked murein units (tetrapeptide crosslinked tetrapeptide (A2pm->D-ala), one uncrosslinked tetrapaptide) (middle of chain)  (cytosol)
   Genes: MCR5172815.1

123. glycerol-3-phosphate acyltransferase (C16:0), EC 2.3.1.15
   Palmitoyl-ACP + 2 H+ + Glycerol-3-phosphate → 1-hexadecanoyl-sn-glycerol 3-phosphate + ACP  (cytosol)
   Genes: MCR5171388.1 or MCR5171310.1

124. Undecaprenyl-diphospho-N-acetylmuramoyl-(N-acetylglucosamine)-, EC 6.3.1.2
   ATP + NH3 + Undecaprenyl-diphospho-N-acetylmuramoyl--N-acetylglucosamine-L-ala-D-glu-meso-2-6-diaminopimeloyl-D-ala-D-ala → Undecaprenyl-diphospho-N-acetylmuramoyl-(N-acetylglucosamine)-L-alanyl-D-glutaminyl-meso-2,6-diaminopimeloyl-D-alanyl-D-alanine + ADP + Phosphate + H+  (cytosol)
   Genes: MCR5172996.1

125. adenylate kinase (Inorganic triphosphate)
   AMP + Triphosphate ⇌ ADP + PPi  (cytosol)
   Genes: MCR5171965.1

126. Maltodextrin phosphorylase (maltohexaose)
   Phosphate + Maltohexaose ⇌ Glucose-1-phosphate + Maltopentaose  (cytosol)
   Genes: MCR5171432.1

127. Maltodextrin phosphorylase (maltopentaose)
   Maltopentaose + Phosphate ⇌ Glucose-1-phosphate + Maltotetraose  (cytosol)
   Genes: MCR5171432.1

128. 1,4-alpha-glucan-branching enzyme
   Phosphate + Glycogen ⇌ Glucose-1-phosphate + glycogen(n-1)  (cytosol)
   Genes: MCR5171432.1

129. glycogen synthase (ADPGlc), EC 2.4.1.21
   glycogen(n-1) + ADPglucose ⇌ Glycogen + ADP  (cytosol)
   Genes: MCR5171712.1

130. 3-hydroxyacyl-[acyl-carrier-protein] dehydratase (n-C14:1), EC 4.2.1.61
   (R)-3-hydroxy-cis-myristol-7-eoyl-[acyl-carrier protein] ⇌ trans-3-cis-7-myristoleoyl-[acyl-carrier protein] + H2O  (cytosol)
   Genes: MCR5172935.1

131. myristoyl-lipoteichoic acid synthesis (n=24), linked, N-acetylglucosamine substituted, EC 2.7.8.-
   Myristoyllipoteichoic acid (n=24), linked, unsubstituted + 24 UDP-N-acetylglucosamine ⇌ Myristoyllipoteichoic acid (n=24), linked, N-acetyl-D-glucosamine + 24 UDP  (cytosol)
   Genes: MCR5171608.1

132. Cystathionine L-homocysteine-lyase (deaminating), EC 4.4.1.8
   H2O + Cystathionine → NH3 + Pyruvate + Homocysteine  (cytosol)
   Genes: MCR5172225.1

133. pyruvate carboxylase
   H2O + ATP + CO2 + Pyruvate → ADP + Phosphate + Oxaloacetate + 2 H+  (cytosol)

134. isoheptadecanoyl-phosphatidate cytidylyltransferase, EC 2.7.7.41
   1,2-diisoheptadecanoyl-sn-glycerol 3-phosphate + CTP → PPi + H+ + CDP-1,2-diisoheptadecanoylglycerol  (cytosol)
   Genes: MCR5171300.1

135. isoheptadecanoyl-CDPdiacylglycerol-serine O-phosphatidyltransferase, EC 2.7.8.8
   CDP-1,2-diisoheptadecanoylglycerol + L-Serine → Diisoheptadecanoylphosphatidylserine + CMP + 2 H+  (cytosol)
   Genes: MCR5171754.1

136. isoheptadecanoyl-phosphatidylserine decarboxylase, EC 4.1.1.65
   2 H+ + Diisoheptadecanoylphosphatidylserine → Diisoheptadecanoylphosphatidylethanolamine + CO2  (cytosol)
   Genes: MCR5172157.1

137. isoheptadecanoyl-CDPdiacylglycerol:sn-glycerol-3-phosphate 3-phosphatidyltransferase, EC 2.7.8.5
   Glycerol-3-phosphate + CDP-1,2-diisoheptadecanoylglycerol ⇌ Diisoheptadecanoylphosphatidylglycerophosphate + CMP  (cytosol)
   Genes: MCR5171666.1

138. isotetradecanoyl-lipoteichoic acid synthesis (n=24), linked, N-acetylglucosamine substituted, EC 2.7.8.-
   Isotetradecanoyllipoteichoic acid (n=24), linked, unsubstituted + 24 UDP-N-acetylglucosamine ⇌ Isotetradecanoyllipoteichoic acid (n=24), linked, N-acetyl-D-glucosamine + 24 UDP  (cytosol)
   Genes: MCR5171608.1

139. fatty-acid--CoA ligase (octadecenoate)
   octadecenoate + ATP + CoA → Octadecenoyl-CoA + PPi + AMP  (cytosol)
   Genes: MCR5172495.1 or MCR5171330.1 or MCR5172171.1 or MCR5171641.1

140. (S)-2-Aceto-2-hydroxybutanoate pyruvate-lyase (carboxylating), EC 2.2.1.6
   2-Oxobutyrate + 2-Hydroxyethyl-ThPP ⇌ TPP + 2-Aceto-2-hydroxybutanoate  (cytosol)
   Genes: MCR5172248.1 and (MCR5171906.1 or MCR5171910.1)

141. Amylomaltase (maltohexaose), EC 2.4.1.25
   Maltose + Maltohexaose ⇌ Maltoheptaose + D-Glucose  (cytosol)
   Genes: MCR5172565.1

142. rxn04132
   5-Hydroxyisourate + H2O → CO2 + H+ + (R)-Allantoin  (cytosol)

143. rxn04133
   H2O + 5-Hydroxyisourate → Allantoin + CO2 + H+  (cytosol)

144. RXN-13329
   NH3 + Glyoxalate → Iminoglycine + H2O  (cytosol)

145. rxn12008, EC 2.5.1.-
   all-trans-Heptaprenyl diphosphate + Isopentenyldiphosphate → Farnesylfarnesylgeraniol + PPi + H+  (cytosol)

146. O-Succinylbenzoyl-CoA 1,4-dihydroxy-2-naphthoate-lyase, EC 4.1.3.36
   Succinylbenzoyl-CoA → CoA + 1-4-Dihydroxy-2-naphthoate  (cytosol)

147. LPS heptose kinase I (LPS core synthesis)
   heptosyl-heptosyl-kdo2-lipidA + ATP → phospho-heptosyl-heptosyl-kdo2-lipidA + ADP + 4 H+  (cytosol)

148. heptosyltransferase III (LPS core synthesis)
   ADP-L-glycero-D-manno-heptose + phospho-heptosyl-heptosyl-kdo2-lipidA → ADP + heptosyl-phospho-heptosyl-heptosyl-kdo2-lipidA  (cytosol)

149. LPS heptose kinase II (LPS core synthesis)
   heptosyl-phospho-heptosyl-heptosyl-kdo2-lipidA + ATP → phospho-heptosyl-phospho-heptosyl-heptosyl-kdo2-lipidA + ADP + H+  (cytosol)

150. 3-deoxy-D-manno-octulosonic acid transferase III (LPS core biosynthesis)
   CMP-KDO + phospho-heptosyl-phospho-heptosyl-heptosyl-kdo2-lipidA → CMP + H+ + kdo-phospho-heptosyl-phospho-heptosyl-heptosyl-kdo2-lipidA  (cytosol)

151. rhamnosyltransferase I (LPS core biosynthesis)
   kdo-phospho-heptosyl-phospho-heptosyl-heptosyl-kdo2-lipidA + 4 H+ + dTDP-rhamnose → inner core oligosaccharide lipid A + dTDP  (cytosol)

152. glucosyltransferase I (LPS core synthesis)
   UDP-glucose + inner core oligosaccharide lipid A → UDP + 4 H+ + glucosyl-inner core oligosaccharide lipid A  (cytosol)

153. galactosyltransferase I (LPS core synthesis)
   glucosyl-inner core oligosaccharide lipid A + UDP-glucose → galactosyl-glucosyl-inner core oligosaccharide lipid A + UDP  (cytosol)

154. glucosyltransferase II (LPS core synthesis)
   UDP-glucose + galactosyl-glucosyl-inner core oligosaccharide lipid A → UDP + glucosyl-galactosyl-glucosyl-inner core oligosaccharide lipid A  (cytosol)

155. glucosyltransferase III (LPS core synthesis)
   glucosyl-galactosyl-glucosyl-inner core oligosaccharide lipid A + UDP-glucose → UDP + glucosyl-glucosyl-galactosyl-glucosyl-inner core oligosaccharide lipid A  (cytosol)

156. heptosyltransferase IV (LPS core synthesis)
   glucosyl-glucosyl-galactosyl-glucosyl-inner core oligosaccharide lipid A + ADP-L-glycero-D-manno-heptose → ADP + core oligosaccharide lipid A  (cytosol)

157. fumarate reductase, EC 1.3.99.1
   Fumarate + 2-Demethylmenaquinol 8 → Succinate + 2-Demethylmenaquinone 8  (cytosol)

158. diacylglycerol kinase (n-C18:0), EC 2.7.1.107
   1,2-Diacyl-sn-glycerol dioctadecanoyl + ATP → ADP + 1,2-dioctadecanoyl-sn-glycerol 3-phosphate  (cytosol)

159. CDP-diacylglycerol synthetase (n-C18:0), EC 2.7.7.41
   1,2-dioctadecanoyl-sn-glycerol 3-phosphate + CTP → CDP-1,2-dioctadecanoylglycerol + PPi + H+  (cytosol)
   Genes: MCR5171300.1

160. Phosphatidylserine syntase (n-C18:0), EC 2.7.8.8
   L-Serine + CDP-1,2-dioctadecanoylglycerol → CMP + 2 H+ + phosphatidylserine dioctadecanoyl  (cytosol)
   Genes: MCR5171754.1

161. Phosphatidylserine decarboxylase (n-C18:0), EC 4.1.1.65
   phosphatidylserine dioctadecanoyl + 2 H+ → phosphatidylethanolamine dioctadecanoyl + CO2  (cytosol)
   Genes: MCR5172157.1

162. Phosphatidylglycerol synthase (n-C18:0), EC 2.7.8.5
   Glycerol-3-phosphate + CDP-1,2-dioctadecanoylglycerol ⇌ Phosphatidylglycerophosphate dioctadecanoyl + CMP  (cytosol)
   Genes: MCR5171666.1

163. phosphatidylglycerol phosphate phosphatase (n-C18:0), EC 3.1.3.27
   H2O + Phosphatidylglycerophosphate dioctadecanoyl → Phosphate + H+ + Phosphatidylglycerol dioctadecanoyl  (cytosol)

164. stearoyl-cardiolipin synthase
   2 Phosphatidylglycerol dioctadecanoyl → Glycerol + Stearoylcardiolipin (B. subtilis)  (cytosol)

165. Adenosine 3',5'-bisphosphate 3'-phosphohydrolase, EC 3.1.3.7
   H2O + Adenosine 3-5-bisphosphate → Phosphate + AMP  (cytosol)

166. RXN-7678
   NADP + Chlorophyll b → NADPH + O2 + 7(1)-Hydroxychlorophyll a  (cytosol)

Genes: MCR5172495.1, MCR5171330.1, MCR5172171.1, MCR5171641.1, MCR5172938.1, MCR5172278.1, MCR5171902.1, MCR5172955.1, MCR5172140.1, MCR5172890.1, MCR5171862.1, MCR5172954.1, MCR5171504.1, MCR5171659.1, MCR5172953.1, MCR5171863.1, MCR5172969.1, MCR5172956.1, MCR5171669.1, MCR5171258.1, MCR5172430.1, MCR5171754.1, MCR5172677.1, MCR5172859.1, MCR5172308.1, MCR5171666.1, MCR5172763.1, MCR5171300.1, MCR5172815.1, MCR5171432.1, MCR5172935.1, MCR5172427.1, MCR5171689.1, MCR5172485.1, MCR5172748.1, MCR5171388.1, MCR5171310.1, MCR5172157.1, MCR5172741.1, MCR5171540.1, MCR5171608.1, MCR5172937.1, MCR5172452.1, MCR5172996.1, MCR5172056.1, MCR5172146.1, MCR5172022.1, MCR5172023.1, MCR5171311.1, MCR5172277.1, MCR5172950.1, MCR5171993.1, MCR5171555.1, MCR5171712.1, MCR5172649.1, MCR5172024.1, MCR5172086.1, MCR5171360.1, MCR5172025.1, MCR5172014.1, MCR5171999.1, MCR5172001.1, MCR5171304.1, MCR5172688.1, MCR5172004.1, MCR5172446.1, MCR5171607.1, MCR5171995.1, MCR5172734.1, MCR5171240.1, MCR5172010.1, MCR5171309.1, MCR5172445.1, MCR5172013.1, MCR5172018.1, MCR5171401.1, MCR5172735.1, MCR5172017.1, MCR5172262.1, MCR5172757.1, MCR5172007.1, MCR5171400.1, MCR5172959.1, MCR5172306.1, MCR5172015.1, MCR5171402.1, MCR5172005.1, MCR5172383.1, MCR5171998.1, MCR5172331.1, MCR5172016.1, MCR5172202.1, MCR5172030.1, MCR5172945.1, MCR5172011.1, MCR5171756.1, MCR5171394.1, MCR5172651.1, MCR5172008.1, MCR5172335.1, MCR5172026.1, MCR5172002.1, MCR5172378.1, MCR5172003.1, MCR5171996.1, MCR5172020.1, MCR5171345.1, MCR5171559.1, MCR5172000.1, MCR5171992.1, MCR5172072.1, MCR5172883.1, MCR5172646.1, MCR5172182.1, MCR5172021.1, MCR5172315.1, MCR5172498.1, MCR5171994.1, MCR5172012.1, MCR5171292.1, MCR5171673.1, MCR5172009.1, MCR5172480.1, MCR5172006.1, MCR5172470.1, MCR5172027.1, MCR5171739.1, MCR5172657.1, MCR5171355.1, MCR5172936.1, MCR5171842.1, MCR5172352.1, MCR5172555.1, MCR5172323.1, MCR5172753.1, MCR5172261.1, MCR5171965.1, MCR5172225.1, MCR5172248.1, MCR5171906.1, MCR5171910.1, MCR5172565.1